KBase model GCF_000219805.1: genome-scale metabolic model of Weissella koreensis KACC 15510

The model has 819 reactions, 807 metabolites and 383 genes. Metabolites by compartment: cytosol 734, extracellular space 73.
The model file names no subsystems; reactions are grouped by the subsystem or pathway that their identifiers have in BiGG, VMH, KEGG or MetaCyc, so a group may be only a fragment of its pathway.

Subsystems (reactions, genes):
- Reactions with no subsystem: 190, 135
- Exchange and demand reactions: 74, 0
- Pyrimidine metabolism: 52, 26
- Purine metabolism: 43, 27
- Glycerophospholipid metabolism: 41, 7
- Transport: 35, 26
- Transport, Inner Membrane: 29, 30
- Porphyrin and chlorophyll metabolism: 18, 3
- Glycolysis / Gluconeogenesis: 15, 17
- Ubiquinone and other terpenoid-quinone biosynthesis: 15, 2
- Pentose phosphate pathway: 14, 15
- Pantothenate and CoA biosynthesis: 11, 4
- Phenylalanine, tyrosine and tryptophan biosynthesis: 11, 0
- Amino sugar and nucleotide sugar metabolism: 10, 8
- Terpenoid backbone biosynthesis: 10, 7
- Nicotinate and nicotinamide metabolism: 10, 6
- Pentose and glucuronate interconversions: 9, 9
- Cysteine and methionine metabolism: 9, 2
- Arginine and proline metabolism: 9, 5
- Riboflavin metabolism: 9, 1
- Histidine metabolism: 9, 0
- Glycine, serine and threonine metabolism: 8, 3
- Alanine, aspartate and glutamate metabolism: 8, 3
- Fatty acid biosynthesis: 8, 1
- Peptidoglycan biosynthesis: 7, 4
- Thiamine metabolism: 7, 5
- One carbon pool by folate: 7, 5
- Valine, leucine and isoleucine degradation: 7, 1
- Inorganic Ion Transport and Metabolism: 6, 14
- Streptomycin biosynthesis: 6, 6
- Fatty acid elongation: 6, 1
- Pyruvate metabolism: 5, 4
- Lysine biosynthesis: 5, 0
- Folate biosynthesis: 5, 2
- Glyoxylate and dicarboxylate metabolism: 4, 1
- Galactose metabolism: 4, 4
- Cofactor and Prosthetic Group Biosynthesis: 4, 1
- Benzoate degradation: 4, 2
- Alternate Carbon Metabolism: 3, 4
- Phenylalanine metabolism: 3, 1
- Propanoate metabolism: 3, 3
- D-Glutamine and D-glutamate metabolism: 3, 3
- Transport, extracellular: 3, 2
- Tyrosine metabolism: 3, 0
- Sulfur metabolism: 3, 0
- beta-Alanine metabolism: 3, 0
- D-Arginine and D-ornithine metabolism: 3, 0
- Vitamin B6 metabolism: 2, 1
- Oxidative Phosphorylation: 2, 1
- Taurine and hypotaurine metabolism: 2, 3
- Inositol phosphate metabolism: 2, 1
- Fatty Acid Degradation: 2, 1
- Carbon fixation in photosynthetic organisms: 2, 2
- Starch and sucrose metabolism: 2, 1
- Synthesis and degradation of ketone bodies: 2, 1
- Butanoate metabolism: 2, 1
- Glutathione metabolism: 2, 2
- D-Alanine metabolism: 2, 1
- Glycerolipid metabolism: 2, 6
- Valine, leucine and isoleucine biosynthesis: 2, 0
- Aminobenzoate degradation: 2, 0
- superpathway of chorismate metabolism: 2, 0
- Ascorbate and aldarate metabolism: 2, 0
- Citrate cycle (TCA cycle): 2, 0
- (aminomethyl)phosphonate degradation: 1, 1
- spermine and spermidine degradation I: 1, 1
- Transport, Vacuolar: 1, 0
- poly(ribitol phosphate) wall teichoic acid biosynthesis I (B. subtilis): 1, 1
- glycerol degradation I: 1, 1
- superpathway of phospholipid biosynthesis I (bacteria): 1, 2
- Peptidoglycan Metabolism: 1, 1
- Lipoic acid metabolism: 1, 1
- Lysine degradation: 1, 0
- Methane metabolism: 1, 1
- rubber biosynthesis: 1, 1
- Fructose and mannose metabolism: 1, 1
- heterolactic fermentation: 1, 2
- ATP biosynthesis: 1, 5
- superpathway of methylglyoxal degradation: 1, 2
- aerobic respiration I (cytochrome c): 1, 1
- acetoin degradation: 1, 3
- Channel-type facilitator: 1, 2
- Nucleotide Metabolism: 1, 1
- pentose phosphate pathway (oxidative branch) I: 1, 1
- enterobacterial common antigen biosynthesis: 1, 0
- Biosynthesis of vancomycin group antibiotics: 1, 0
- Fatty Acid Metabolism: 1, 0
- Threonine and Lysine Metabolism: 1, 0
- Valine, leucine, and isoleucine metabolism: 1, 0
- superpathway of cytosolic glycolysis (plants), pyruvate dehydrogenase and TCA cycle: 1, 0
- L-leucine degradation I: 1, 0
- L-lysine biosynthesis I: 1, 0
- superpathway of branched chain amino acid biosynthesis: 1, 0
- Teichoic acid biosynthesis: 1, 0
- Citric Acid Cycle: 1, 0
- Cofactor Metabolism: 1, 0
- Nucleotides and nucleic acids: 1, 0
- Fatty acid synthesis: 1, 0

Biomass reaction GramPositiveBiomass auto biomass: 41.2914 ATP + 0.00793966 NAD + 0.00793966 NADP + 0.00793966 CoA + 0.00793966 FAD + 0.00793966 Pyridoxal phosphate + 0.00793966 S-Adenosyl-L-methionine + 0.261005 L-Glutamate + 0.00793966 Heme + 0.00793966 Mn2+ + 0.409331 Glycine + 0.00793966 Zn2+ + 0.267561 L-Alanine + 0.0424026 GTP + 0.323695 L-Lysine + 0.148326 L-Aspartate + 0.00793966 GSH + 0.00793966 Sulfate + 0.193398 L-Arginine + 0.0261242 CTP + 0.261005 L-Glutamine + 0.216753 L-Serine + 0.00793966 TPP + 0.00793966 Cu2+ + 0.113498 L-Methionine + 0.0282247 UTP + 0.00793966 Ca2+ + 0.0544956 L-Tryptophan + 0.176189 L-Phenylalanine + 41.257 H+ + 0.11104 L-Tyrosine + 0.056954 L-Cysteine + 0.00793966 Tetrahydrofolate + 0.00793966 Cl- + 0.34746 L-Leucine + 0.0173359 dATP + 0.00793966 Putrescine + 0.0819482 L-Histidine + 0.161028 L-Proline + 0.148326 L-Asparagine + 0.00793966 Co2+ + 0.307716 L-Valine + 0.186842 L-Threonine + 0.00793966 Calomide + 0.00793966 10-Formyltetrahydrofolate + 0.00793966 K+ + 0.00793966 Riboflavin + 0.00954148 dGTP + 0.00793966 Mg + 0.00793966 Spermidine + 0.270429 L-Isoleucine + 0.00793966 5-Methyltetrahydrofolate + 0.00954148 dCTP + 0.0173359 TTP + 0.00793966 Siroheme + 0.00180606 Bactoprenyl diphosphate + 0.00793966 Fe2+ + 0.00793966 fe3 + 0.00180606 tcam + 0.00793966 ACP + 0.00793966 2-Demethylmenaquinone 8 + 0.00793966 Menaquinone 8 + 0.00858713 phosphatidylethanolamine dioctadecanoyl + 0.00858713 Phosphatidylglycerol dioctadecanoyl + 0.00793966 Ubiquinone-8 + 0.00180606 Peptidoglycan polymer (n subunits) + 0.00180606 glycerol teichoic acid (n=45), linked, unsubstituted + 0.00180606 glycerol teichoic acid (n=45), linked, D-ala substituted + 0.00180606 glycerol teichoic acid (n=45), linked, glucose substituted + 0.00858713 Diisoheptadecanoylphosphatidylethanolamine + 0.00858713 Dianteisoheptadecanoylphosphatidylethanolamine + 0.00858713 Diisoheptadecanoylphosphatidylglycerol + 0.00858713 Dianteisoheptadecanoylphosphatidylglycerol + 0.00180606 Stearoyllipoteichoic acid (n=24), linked, unsubstituted + 0.00180606 Isoheptadecanoyllipoteichoic acid (n=24), linked, unsubstituted + 0.00180606 Anteisoheptadecanoyllipoteichoic acid (n=24), linked, unsubstituted + 0.00180606 Stearoyllipoteichoic acid (n=24), linked, glucose substituted + 0.00180606 Isoheptadecanoyllipoteichoic acid (n=24), linked, glucose substituted + 0.00180606 Anteisoheptadecanoyllipoteichoic acid (n=24), linked, glucose substituted + 0.00180606 Stearoyllipoteichoic acid (n=24), linked, N-acetyl-D-glucosamine + 0.00180606 Isoheptadecanoyllipoteichoic acid (n=24), linked, N-acetyl-D-glucosamine + 0.00180606 Anteisoheptadecanoyllipoteichoic acid (n=24), linked, N-acetyl-D-glucosamine + 0.00180606 Stearoyllipoteichoic acid (n=24), linked, D-alanine substituted + 0.00180606 Isoheptadecanoyllipoteichoic acid (n=24), linked, D-alanine substituted + 0.00180606 Anteisoheptadecanoyllipoteichoic acid (n=24), linked, D-alanine substituted + 0.00858713 Stearoylcardiolipin (B. subtilis) + 0.00858713 Isoheptadecanoylcardiolipin (B. subtilis) + 0.00858713 Anteisoheptadecanoylcardiolipin (B. subtilis) + Protein biosynthesis + DNA replication + RNA transcription => 45.354 H2O + 41.257 ADP + 41.2491 Phosphate + 0.184901 PPi + 0.00793966 Dimethylbenzimidazole + 0.00793966 Cobinamide + Biomass + 0.00793966 apo-ACP + 0.00722423 Peptidoglycan polymer (n-1 subunits)